AGORA2 Escherichia coli KTE160: Butanoate metabolism
Organism: Escherichia coli KTE160
11 reactions and 13 genes.

1. 2-hydroxyglutarate dehydrogenase, EC 1.1.99.2
   2-Oxoglutarate + H+ + NADH ⇌ 2-hydroxyglutarate + NAD+  (cytosol)
   Genes: WP_001305290.1

2. Acetyl-CoA:acetoacetyl-CoA transferase, reversible, EC 2.8.3.8
   Acetoacetyl-CoA + Acetate ⇌ Acetoacetate + Acetyl-CoA  (cytosol)
   Genes: (WKE_RS02320 or WKE_RS11650 or WKE_RS14695) and (WKE_RS11655 or WKE_RS14695 or WKE_RS02320)

3. (R)-3-Hydroxybutanoate:NAD+ oxidoreductase, EC 1.1.1.30
   (R)-3-hydroxybutyrate + NAD+ ⇌ Acetoacetate + H+ + NADH  (cytosol)
   Genes: WKE_RS09490

4. Acetyl-CoA:butyrate-CoA transferase, reversible, EC 2.8.3.8
   Acetate + Butanoyl-CoA ⇌ Acetyl-CoA + Butyrate  (cytosol)
   Genes: (WKE_RS11650 or WKE_RS14695 or WKE_RS02320) and (WKE_RS14695 or WKE_RS02320 or WKE_RS11655)

5. glutaryl-CoA dehydrogenase, EC 1.3.8.6
   FAD + glutaryl-CoA(5-) + H+ → crotonoyl-CoA(4-) + CO2 + FADH2  (cytosol)

6. acyl-CoA dehydrogenase (butanoyl-CoA), EC 1.3.8.1
   crotonoyl-CoA(4-) + H+ + NADH ⇌ Butanoyl-CoA + NAD+  (cytosol)
   Genes: WKE_RS21320

7. malate decarboxylating oxidoreductase (decarboxylating), EC 1.1.1.83
   D-Malate + NAD+ → CO2 + NADH + Pyruvate  (cytosol)
   Genes: WKE_RS0123685 and WKE_RS0123685

8. acetoacetyl-CoA reductase reversible
   Acetoacetyl-CoA + H+ + NADPH → (S)-3-hydroxybutanoyl-CoA(4-) + NADP+  (cytosol)
   Genes: WP_000982270.1 or WP_000982270.1

9. (S)-3-Hydroxybutanoyl-coa[c] 3-epimerase, EC 5.1.2.3
   (S)-3-hydroxybutanoyl-CoA(4-) ⇌ (R)-3-hydroxybutanoyl-CoA(4-)  (cytosol)
   Genes: (WKE_RS11095 or WKE_RS03385) or (WKE_RS11095 or WKE_RS03385)

10. succinate-semialdehyde dehydrogenase (NAD), reversible, EC 1.2.1.16, 1.2.1.24
   H2O + NAD+ + Succinic semialdehyde ⇌ 2 H+ + NADH + Succinate  (cytosol)
   Genes: WKE_RS15615

11. succinate-semialdehyde dehydrogenase (NADP), reversible, EC 1.2.1.16
   H2O + NADP+ + Succinic semialdehyde ⇌ 2 H+ + NADPH + Succinate  (cytosol)
   Genes: WKE_RS09880

Genes: WP_001305290.1, WKE_RS11095, WKE_RS03385, WKE_RS02320, WKE_RS11650, WKE_RS14695, WKE_RS11655, WKE_RS21320, WKE_RS09490, WKE_RS0123685, WP_000982270.1, WKE_RS15615, WKE_RS09880